A KEGG organism pathway
Organism: Colwellia psychrerythraea (Prokaryotes > Bacteria > other Gammaproteobacteria > Colwellia) (part 1 of 9)
The steps and any description are KEGG's general ones. This genome's genes are matched to them by orthology.

Reaction sequence 1:
(1) Acetyl-[acyl-carrier protein] + Malonyl-[acyl-carrier protein] <=> Acetoacetyl-[acp]. Acetyl-[acyl-carrier protein] + Malonyl-[acyl-carrier protein] <=> Acetoacetyl-[acp] + CO2 + Acyl-carrier protein (R04355, EC 2.3.1.179, 2.3.1.41). Catalysed by 3-oxoacyl-[acyl-carrier-protein] synthase I: fabB (CPS_3807); 3-oxoacyl-[acyl-carrier-protein] synthase II: fabF (CPS_2299).
(2) Acetoacetyl-[acp] <=> (3R)-3-Hydroxybutanoyl-[acyl-carrier protein]. (3R)-3-Hydroxybutanoyl-[acyl-carrier protein] + NADP+ <=> Acetoacetyl-[acp] + NADPH + H+ (R04533, EC 1.1.1.100). Catalysed by 3-oxoacyl-[acyl-carrier protein] reductase: CPS_0665, CPS_1608, fabG (CPS_2297).
(3) (3R)-3-Hydroxybutanoyl-[acyl-carrier protein] <=> But-2-enoyl-[acyl-carrier protein]. (3R)-3-Hydroxybutanoyl-[acyl-carrier protein] <=> But-2-enoyl-[acyl-carrier protein] + H2O (R04428, EC 4.2.1.59). Catalysed by 3-hydroxyacyl-[acyl-carrier protein] dehydratase / trans-2-decenoyl-[acyl-carrier protein] isomerase: fabA (CPS_3274); 3-hydroxyacyl-[acyl-carrier-protein] dehydratase: fabZ (CPS_1564).
(4) But-2-enoyl-[acyl-carrier protein] <=> Butyryl-[acp]. Butyryl-[acp] + NAD+ <=> But-2-enoyl-[acyl-carrier protein] + NADH + H+ (R04429, EC 1.3.1.9). Catalysed by enoyl-[acyl-carrier protein] reductase / trans-2-enoyl-CoA reductase (NAD+): CPS_0713.
(5) Butyryl-[acp] + Malonyl-[acyl-carrier protein] <=> 3-Oxohexanoyl-[acp]. Butyryl-[acp] + Malonyl-[acyl-carrier protein] <=> 3-Oxohexanoyl-[acp] + CO2 + Acyl-carrier protein (R04952, EC 2.3.1.179, 2.3.1.41). Catalysed by 3-oxoacyl-[acyl-carrier-protein] synthase I: fabB; 3-oxoacyl-[acyl-carrier-protein] synthase II: fabF.
(6) 3-Oxohexanoyl-[acp] <=> (3R)-3-Hydroxyhexanoyl-[acyl-carrier protein]. (3R)-3-Hydroxyhexanoyl-[acyl-carrier protein] + NADP+ <=> 3-Oxohexanoyl-[acp] + NADPH + H+ (R04953, EC 1.1.1.100). Catalysed by 3-oxoacyl-[acyl-carrier protein] reductase: CPS_0665, CPS_1608, fabG.
(7) (3R)-3-Hydroxyhexanoyl-[acyl-carrier protein] <=> trans-Hex-2-enoyl-[acp]. (3R)-3-Hydroxyhexanoyl-[acyl-carrier protein] <=> trans-Hex-2-enoyl-[acp] + H2O (R04954, EC 4.2.1.59). Catalysed by 3-hydroxyacyl-[acyl-carrier protein] dehydratase / trans-2-decenoyl-[acyl-carrier protein] isomerase: fabA; 3-hydroxyacyl-[acyl-carrier-protein] dehydratase: fabZ.
(8) trans-Hex-2-enoyl-[acp] <=> Hexanoyl-[acp]. Hexanoyl-[acp] + NAD+ <=> trans-Hex-2-enoyl-[acp] + NADH + H+ (R04955, EC 1.3.1.9). Catalysed by enoyl-[acyl-carrier protein] reductase / trans-2-enoyl-CoA reductase (NAD+): CPS_0713.
(9) Hexanoyl-[acp] + Malonyl-[acyl-carrier protein] <=> 3-Oxooctanoyl-[acp]. Hexanoyl-[acp] + Malonyl-[acyl-carrier protein] <=> 3-Oxooctanoyl-[acp] + CO2 + Acyl-carrier protein (R04957, EC 2.3.1.179, 2.3.1.41). Catalysed by 3-oxoacyl-[acyl-carrier-protein] synthase I: fabB; 3-oxoacyl-[acyl-carrier-protein] synthase II: fabF.
(10) 3-Oxooctanoyl-[acp] <=> (3R)-3-Hydroxyoctanoyl-[acyl-carrier protein]. (3R)-3-Hydroxyoctanoyl-[acyl-carrier protein] + NADP+ <=> 3-Oxooctanoyl-[acp] + NADPH + H+ (R04536, EC 1.1.1.100). Catalysed by 3-oxoacyl-[acyl-carrier protein] reductase: CPS_0665, CPS_1608, fabG.
(11) (3R)-3-Hydroxyoctanoyl-[acyl-carrier protein] <=> trans-Oct-2-enoyl-[acp]. (3R)-3-Hydroxyoctanoyl-[acyl-carrier protein] <=> trans-Oct-2-enoyl-[acp] + H2O (R04537, EC 4.2.1.59). Catalysed by 3-hydroxyacyl-[acyl-carrier protein] dehydratase / trans-2-decenoyl-[acyl-carrier protein] isomerase: fabA; 3-hydroxyacyl-[acyl-carrier-protein] dehydratase: fabZ.
(12) trans-Oct-2-enoyl-[acp] <=> Octanoyl-[acp]. Octanoyl-[acp] + NAD+ <=> trans-Oct-2-enoyl-[acp] + NADH + H+ (R04958, EC 1.3.1.9). Catalysed by enoyl-[acyl-carrier protein] reductase / trans-2-enoyl-CoA reductase (NAD+): CPS_0713.
(13) Octanoyl-[acp] + Malonyl-[acyl-carrier protein] <=> 3-Oxodecanoyl-[acp]. Octanoyl-[acp] + Malonyl-[acyl-carrier protein] <=> 3-Oxodecanoyl-[acp] + CO2 + Acyl-carrier protein (R04960, EC 2.3.1.179, 2.3.1.41). Catalysed by 3-oxoacyl-[acyl-carrier-protein] synthase I: fabB; 3-oxoacyl-[acyl-carrier-protein] synthase II: fabF.
(14) 3-Oxodecanoyl-[acp] <=> (3R)-3-Hydroxydecanoyl-[acyl-carrier protein]. (3R)-3-Hydroxydecanoyl-[acyl-carrier protein] + NADP+ <=> 3-Oxodecanoyl-[acp] + NADPH (R04534, EC 1.1.1.100). Catalysed by 3-oxoacyl-[acyl-carrier protein] reductase: CPS_0665, CPS_1608, fabG.
(15) (3R)-3-Hydroxydecanoyl-[acyl-carrier protein] <=> trans-Dec-2-enoyl-[acp]. (3R)-3-Hydroxydecanoyl-[acyl-carrier protein] <=> trans-Dec-2-enoyl-[acp] + H2O (R04535, EC 4.2.1.59). Catalysed by 3-hydroxyacyl-[acyl-carrier protein] dehydratase / trans-2-decenoyl-[acyl-carrier protein] isomerase: fabA; 3-hydroxyacyl-[acyl-carrier-protein] dehydratase: fabZ.
(16) trans-Dec-2-enoyl-[acp] <=> Decanoyl-[acp]. Decanoyl-[acp] + NAD+ <=> trans-Dec-2-enoyl-[acp] + NADH + H+ (R04961, EC 1.3.1.9). Catalysed by enoyl-[acyl-carrier protein] reductase / trans-2-enoyl-CoA reductase (NAD+): CPS_0713.
(17) Decanoyl-[acp] + Malonyl-[acyl-carrier protein] <=> 3-Oxododecanoyl-[acp]. Decanoyl-[acp] + Malonyl-[acyl-carrier protein] <=> 3-Oxododecanoyl-[acp] + CO2 + Acyl-carrier protein (R04963, EC 2.3.1.179, 2.3.1.41). Catalysed by 3-oxoacyl-[acyl-carrier-protein] synthase I: fabB; 3-oxoacyl-[acyl-carrier-protein] synthase II: fabF.
(18) 3-Oxododecanoyl-[acp] <=> (3R)-3-Hydroxydodecanoyl-[acyl-carrier protein]. (3R)-3-Hydroxydodecanoyl-[acyl-carrier protein] + NADP+ <=> 3-Oxododecanoyl-[acp] + NADPH + H+ (R04964, EC 1.1.1.100). Catalysed by 3-oxoacyl-[acyl-carrier protein] reductase: CPS_0665, CPS_1608, fabG.
(19) (3R)-3-Hydroxydodecanoyl-[acyl-carrier protein] <=> trans-Dodec-2-enoyl-[acp]. (3R)-3-Hydroxydodecanoyl-[acyl-carrier protein] <=> trans-Dodec-2-enoyl-[acp] + H2O (R04965, EC 4.2.1.59). Catalysed by 3-hydroxyacyl-[acyl-carrier protein] dehydratase / trans-2-decenoyl-[acyl-carrier protein] isomerase: fabA; 3-hydroxyacyl-[acyl-carrier-protein] dehydratase: fabZ.
(20) trans-Dodec-2-enoyl-[acp] <=> Dodecanoyl-[acyl-carrier protein]. Dodecanoyl-[acyl-carrier protein] + NAD+ <=> trans-Dodec-2-enoyl-[acp] + NADH + H+ (R04724, EC 1.3.1.9). Catalysed by enoyl-[acyl-carrier protein] reductase / trans-2-enoyl-CoA reductase (NAD+): CPS_0713.
(21) Dodecanoyl-[acyl-carrier protein] + Malonyl-[acyl-carrier protein] <=> 3-Oxotetradecanoyl-[acp]. Dodecanoyl-[acyl-carrier protein] + Malonyl-[acyl-carrier protein] <=> 3-Oxotetradecanoyl-[acp] + CO2 + Acyl-carrier protein (R04726, EC 2.3.1.179, 2.3.1.41). Catalysed by 3-oxoacyl-[acyl-carrier-protein] synthase I: fabB; 3-oxoacyl-[acyl-carrier-protein] synthase II: fabF.
(22) 3-Oxotetradecanoyl-[acp] <=> (3R)-3-Hydroxytetradecanoyl-[acyl-carrier protein]. (3R)-3-Hydroxytetradecanoyl-[acyl-carrier protein] + NADP+ <=> 3-Oxotetradecanoyl-[acp] + NADPH + H+ (R04566, EC 1.1.1.100). Catalysed by 3-oxoacyl-[acyl-carrier protein] reductase: CPS_0665, CPS_1608, fabG.
(23) (3R)-3-Hydroxytetradecanoyl-[acyl-carrier protein] <=> trans-Tetradec-2-enoyl-[acp]. (3R)-3-Hydroxytetradecanoyl-[acyl-carrier protein] <=> trans-Tetradec-2-enoyl-[acp] + H2O (R04568, EC 4.2.1.59). Catalysed by 3-hydroxyacyl-[acyl-carrier protein] dehydratase / trans-2-decenoyl-[acyl-carrier protein] isomerase: fabA; 3-hydroxyacyl-[acyl-carrier-protein] dehydratase: fabZ.
(24) trans-Tetradec-2-enoyl-[acp] <=> Tetradecanoyl-[acp]. Tetradecanoyl-[acp] + NAD+ <=> trans-Tetradec-2-enoyl-[acp] + NADH + H+ (R04966, EC 1.3.1.9). Catalysed by enoyl-[acyl-carrier protein] reductase / trans-2-enoyl-CoA reductase (NAD+): CPS_0713.
(25) Tetradecanoyl-[acp] + Malonyl-[acyl-carrier protein] <=> 3-Oxohexadecanoyl-[acp]. Tetradecanoyl-[acp] + Malonyl-[acyl-carrier protein] <=> 3-Oxohexadecanoyl-[acp] + CO2 + Acyl-carrier protein (R04968, EC 2.3.1.179, 2.3.1.41). Catalysed by 3-oxoacyl-[acyl-carrier-protein] synthase I: fabB; 3-oxoacyl-[acyl-carrier-protein] synthase II: fabF.
(26) 3-Oxohexadecanoyl-[acp] <=> (3R)-3-Hydroxypalmitoyl-[acyl-carrier protein]. (3R)-3-Hydroxypalmitoyl-[acyl-carrier protein] + NADP+ <=> 3-Oxohexadecanoyl-[acp] + NADPH + H+ (R04543, EC 1.1.1.100). Catalysed by 3-oxoacyl-[acyl-carrier protein] reductase: CPS_0665, CPS_1608, fabG.
(27) (3R)-3-Hydroxypalmitoyl-[acyl-carrier protein] <=> trans-Hexadec-2-enoyl-[acp]. (3R)-3-Hydroxypalmitoyl-[acyl-carrier protein] <=> trans-Hexadec-2-enoyl-[acp] + H2O (R04544, EC 4.2.1.59). Catalysed by 3-hydroxyacyl-[acyl-carrier protein] dehydratase / trans-2-decenoyl-[acyl-carrier protein] isomerase: fabA; 3-hydroxyacyl-[acyl-carrier-protein] dehydratase: fabZ.
(28) trans-Hexadec-2-enoyl-[acp] <=> Hexadecanoyl-[acp]. Hexadecanoyl-[acp] + NAD+ <=> trans-Hexadec-2-enoyl-[acp] + NADH + H+ (R04969, EC 1.3.1.9). Catalysed by enoyl-[acyl-carrier protein] reductase / trans-2-enoyl-CoA reductase (NAD+): CPS_0713.

Reaction sequence 2 (genes listed for only part of it):
(1) Palmitoyl-CoA <=> trans-Hexadec-2-enoyl-CoA. Palmitoyl-CoA + FAD <=> trans-Hexadec-2-enoyl-CoA + FADH2 (R01279, EC 1.3.8.8, 1.3.99.-). Catalysed by long-chain-acyl-CoA dehydrogenase: CPS_0666; acyl-CoA dehydrogenase: fadE (CPS_2265).
(2) trans-Hexadec-2-enoyl-CoA <=> (S)-3-Hydroxyhexadecanoyl-CoA. (S)-3-Hydroxyhexadecanoyl-CoA <=> trans-Hexadec-2-enoyl-CoA + H2O (R04738, EC 4.2.1.17). Catalysed by 3-hydroxyacyl-CoA dehydrogenase / enoyl-CoA hydratase / 3-hydroxybutyryl-CoA epimerase: fadJ (CPS_3156); 3-hydroxyacyl-CoA dehydrogenase / enoyl-CoA hydratase / 3-hydroxybutyryl-CoA epimerase / enoyl-CoA isomerase: fadB (CPS_0393).
(3) (S)-3-Hydroxyhexadecanoyl-CoA <=> 3-Oxopalmitoyl-CoA. (S)-3-Hydroxyhexadecanoyl-CoA + NAD+ <=> 3-Oxopalmitoyl-CoA + NADH + H+ (R04737, EC 1.1.1.35). Catalysed by 3-hydroxyacyl-CoA dehydrogenase / enoyl-CoA hydratase / 3-hydroxybutyryl-CoA epimerase: fadJ; 3-hydroxyacyl-CoA dehydrogenase / enoyl-CoA hydratase / 3-hydroxybutyryl-CoA epimerase / enoyl-CoA isomerase: fadB.
(4) 3-Oxopalmitoyl-CoA <=> Tetradecanoyl-CoA + Acetyl-CoA. Tetradecanoyl-CoA + Acetyl-CoA <=> CoA + 3-Oxopalmitoyl-CoA (R03991, EC 2.3.1.16). Catalysed by acetyl-CoA acyltransferase: fadA (CPS_0392), fadI (CPS_3157).
(5) Tetradecanoyl-CoA <=> trans-Tetradec-2-enoyl-CoA. Tetradecanoyl-CoA + FAD <=> trans-Tetradec-2-enoyl-CoA + FADH2 (R03990, EC 1.3.8.8, 1.3.99.-). Catalysed by long-chain-acyl-CoA dehydrogenase: CPS_0666; acyl-CoA dehydrogenase: fadE.
(6) trans-Tetradec-2-enoyl-CoA <=> (S)-3-Hydroxytetradecanoyl-CoA. (S)-3-Hydroxytetradecanoyl-CoA <=> trans-Tetradec-2-enoyl-CoA + H2O (R04740, EC 4.2.1.17). Catalysed by 3-hydroxyacyl-CoA dehydrogenase / enoyl-CoA hydratase / 3-hydroxybutyryl-CoA epimerase: fadJ; 3-hydroxyacyl-CoA dehydrogenase / enoyl-CoA hydratase / 3-hydroxybutyryl-CoA epimerase / enoyl-CoA isomerase: fadB.
(7) (S)-3-Hydroxytetradecanoyl-CoA <=> 3-Oxotetradecanoyl-CoA. (S)-3-Hydroxytetradecanoyl-CoA + NAD+ <=> 3-Oxotetradecanoyl-CoA + NADH (R04739, EC 1.1.1.35). Catalysed by 3-hydroxyacyl-CoA dehydrogenase / enoyl-CoA hydratase / 3-hydroxybutyryl-CoA epimerase: fadJ; 3-hydroxyacyl-CoA dehydrogenase / enoyl-CoA hydratase / 3-hydroxybutyryl-CoA epimerase / enoyl-CoA isomerase: fadB.
(8) 3-Oxotetradecanoyl-CoA <=> Lauroyl-CoA + Acetyl-CoA. Lauroyl-CoA + Acetyl-CoA <=> CoA + 3-Oxotetradecanoyl-CoA (R03858, EC 2.3.1.16). Catalysed by acetyl-CoA acyltransferase: fadA, fadI.
(9) Lauroyl-CoA <=> 2-trans-Dodecenoyl-CoA. Lauroyl-CoA + FAD <=> 2-trans-Dodecenoyl-CoA + FADH2 (R03857, EC 1.3.8.8, 1.3.99.-). Catalysed by long-chain-acyl-CoA dehydrogenase: CPS_0666; acyl-CoA dehydrogenase: fadE.
(10) 2-trans-Dodecenoyl-CoA <=> (S)-3-Hydroxydodecanoyl-CoA. (S)-3-Hydroxydodecanoyl-CoA <=> 2-trans-Dodecenoyl-CoA + H2O (R04170, EC 4.2.1.17). Catalysed by 3-hydroxyacyl-CoA dehydrogenase / enoyl-CoA hydratase / 3-hydroxybutyryl-CoA epimerase: fadJ; 3-hydroxyacyl-CoA dehydrogenase / enoyl-CoA hydratase / 3-hydroxybutyryl-CoA epimerase / enoyl-CoA isomerase: fadB.
(11) (S)-3-Hydroxydodecanoyl-CoA <=> 3-Oxododecanoyl-CoA. (S)-3-Hydroxydodecanoyl-CoA + NAD+ <=> 3-Oxododecanoyl-CoA + NADH + H+ (R04741, EC 1.1.1.35). Catalysed by 3-hydroxyacyl-CoA dehydrogenase / enoyl-CoA hydratase / 3-hydroxybutyryl-CoA epimerase: fadJ; 3-hydroxyacyl-CoA dehydrogenase / enoyl-CoA hydratase / 3-hydroxybutyryl-CoA epimerase / enoyl-CoA isomerase: fadB.
(12) 3-Oxododecanoyl-CoA <=> Decanoyl-CoA + Acetyl-CoA. Decanoyl-CoA + Acetyl-CoA <=> CoA + 3-Oxododecanoyl-CoA (R04742, EC 2.3.1.16). Catalysed by acetyl-CoA acyltransferase: fadA, fadI.
(13) Decanoyl-CoA <=> trans-Dec-2-enoyl-CoA. Decanoyl-CoA + FAD <=> trans-Dec-2-enoyl-CoA + FADH2 (R04754, EC 1.3.8.8, 1.3.99.-). Catalysed by long-chain-acyl-CoA dehydrogenase: CPS_0666; acyl-CoA dehydrogenase: fadE.
(14) trans-Dec-2-enoyl-CoA <=> (S)-Hydroxydecanoyl-CoA. (S)-Hydroxydecanoyl-CoA <=> trans-Dec-2-enoyl-CoA + H2O (R04744, EC 4.2.1.17). Catalysed by 3-hydroxyacyl-CoA dehydrogenase / enoyl-CoA hydratase / 3-hydroxybutyryl-CoA epimerase: fadJ; 3-hydroxyacyl-CoA dehydrogenase / enoyl-CoA hydratase / 3-hydroxybutyryl-CoA epimerase / enoyl-CoA isomerase: fadB.
(15) (S)-Hydroxydecanoyl-CoA <=> 3-Oxodecanoyl-CoA. Reaction R04743. No gene is listed for this step.
(16) 3-Oxodecanoyl-CoA <=> Octanoyl-CoA + Acetyl-CoA. Octanoyl-CoA + Acetyl-CoA <=> CoA + 3-Oxodecanoyl-CoA (R03778, EC 2.3.1.16). Catalysed by acetyl-CoA acyltransferase: fadA, fadI.
(17) Octanoyl-CoA <=> trans-Oct-2-enoyl-CoA. Octanoyl-CoA + FAD <=> trans-Oct-2-enoyl-CoA + FADH2 (R03777, EC 1.3.8.8, 1.3.99.-). Catalysed by long-chain-acyl-CoA dehydrogenase: CPS_0666; acyl-CoA dehydrogenase: fadE.
(18) trans-Oct-2-enoyl-CoA <=> (S)-3-Hydroxyoctanoyl-CoA. (S)-3-Hydroxyoctanoyl-CoA <=> trans-Oct-2-enoyl-CoA + H2O (R04746, EC 4.2.1.17). Catalysed by 3-hydroxyacyl-CoA dehydrogenase / enoyl-CoA hydratase / 3-hydroxybutyryl-CoA epimerase: fadJ; 3-hydroxyacyl-CoA dehydrogenase / enoyl-CoA hydratase / 3-hydroxybutyryl-CoA epimerase / enoyl-CoA isomerase: fadB.
(19) (S)-3-Hydroxyoctanoyl-CoA <=> 3-Oxooctanoyl-CoA. (S)-3-Hydroxyoctanoyl-CoA + NAD+ <=> 3-Oxooctanoyl-CoA + NADH + H+ (R04745, EC 1.1.1.35). Catalysed by 3-hydroxyacyl-CoA dehydrogenase / enoyl-CoA hydratase / 3-hydroxybutyryl-CoA epimerase: fadJ; 3-hydroxyacyl-CoA dehydrogenase / enoyl-CoA hydratase / 3-hydroxybutyryl-CoA epimerase / enoyl-CoA isomerase: fadB.
(20) 3-Oxooctanoyl-CoA <=> Hexanoyl-CoA + Acetyl-CoA. Hexanoyl-CoA + Acetyl-CoA <=> CoA + 3-Oxooctanoyl-CoA (R04747, EC 2.3.1.16). Catalysed by acetyl-CoA acyltransferase: fadA, fadI.
(21) Hexanoyl-CoA <=> trans-Hex-2-enoyl-CoA. Hexanoyl-CoA + FAD <=> trans-Hex-2-enoyl-CoA + FADH2 (R04751, EC 1.3.8.8, 1.3.99.-). Catalysed by long-chain-acyl-CoA dehydrogenase: CPS_0666; acyl-CoA dehydrogenase: fadE.
(22) trans-Hex-2-enoyl-CoA <=> (S)-Hydroxyhexanoyl-CoA. (S)-Hydroxyhexanoyl-CoA <=> trans-Hex-2-enoyl-CoA + H2O (R04749, EC 4.2.1.17). Catalysed by 3-hydroxyacyl-CoA dehydrogenase / enoyl-CoA hydratase / 3-hydroxybutyryl-CoA epimerase: fadJ; 3-hydroxyacyl-CoA dehydrogenase / enoyl-CoA hydratase / 3-hydroxybutyryl-CoA epimerase / enoyl-CoA isomerase: fadB.
(23) (S)-Hydroxyhexanoyl-CoA <=> 3-Oxohexanoyl-CoA. (S)-Hydroxyhexanoyl-CoA + NAD+ <=> 3-Oxohexanoyl-CoA + NADH + H+ (R04748, EC 1.1.1.35). Catalysed by 3-hydroxyacyl-CoA dehydrogenase / enoyl-CoA hydratase / 3-hydroxybutyryl-CoA epimerase: fadJ; 3-hydroxyacyl-CoA dehydrogenase / enoyl-CoA hydratase / 3-hydroxybutyryl-CoA epimerase / enoyl-CoA isomerase: fadB.
(24) 3-Oxohexanoyl-CoA <=> Butanoyl-CoA + Acetyl-CoA. Acetyl-CoA + Butanoyl-CoA <=> CoA + 3-Oxohexanoyl-CoA (R01177, EC 2.3.1.16, 2.3.1.9). Catalysed by acetyl-CoA C-acetyltransferase: CPS_1605, CPS_2626; acetyl-CoA acyltransferase: fadA, fadI.
(25) Butanoyl-CoA <=> Crotonoyl-CoA. Butanoyl-CoA + FAD <=> FADH2 + Crotonoyl-CoA (R01175, EC 1.3.99.-). Catalysed by acyl-CoA dehydrogenase: fadE.
(26) Crotonoyl-CoA <=> (S)-3-Hydroxybutanoyl-CoA. (S)-3-Hydroxybutanoyl-CoA <=> Crotonoyl-CoA + H2O (R03026, EC 4.2.1.17). Catalysed by 3-hydroxyacyl-CoA dehydrogenase / enoyl-CoA hydratase / 3-hydroxybutyryl-CoA epimerase: fadJ; 3-hydroxyacyl-CoA dehydrogenase / enoyl-CoA hydratase / 3-hydroxybutyryl-CoA epimerase / enoyl-CoA isomerase: fadB.
(27) (S)-3-Hydroxybutanoyl-CoA <=> Acetoacetyl-CoA. (S)-3-Hydroxybutanoyl-CoA + NAD+ <=> Acetoacetyl-CoA + NADH + H+ (R01975, EC 1.1.1.35). Catalysed by 3-hydroxyacyl-CoA dehydrogenase / enoyl-CoA hydratase / 3-hydroxybutyryl-CoA epimerase: fadJ; 3-hydroxyacyl-CoA dehydrogenase / enoyl-CoA hydratase / 3-hydroxybutyryl-CoA epimerase / enoyl-CoA isomerase: fadB.
(28) Acetoacetyl-CoA <=> Acetyl-CoA. 2 Acetyl-CoA <=> CoA + Acetoacetyl-CoA (R00238, EC 2.3.1.16, 2.3.1.9). Catalysed by acetyl-CoA C-acetyltransferase: CPS_1605, CPS_2626; acetyl-CoA acyltransferase: fadA, fadI.

Reaction sequence 3:
(1) Acetyl-CoA + Oxaloacetate <=> Citrate. Citrate + CoA <=> Acetyl-CoA + H2O + Oxaloacetate (R00351, EC 2.3.3.1, 2.3.3.5). Catalysed by citrate synthase: gltA (CPS_2214); 2-methylcitrate synthase: CPS_2821.
(2) Citrate <=> Isocitrate. Citrate <=> cis-Aconitate + H2O (R01325, EC 4.2.1.3). Catalysed by aconitate hydratase 2 / 2-methylisocitrate dehydratase: acnB (CPS_4800), CPS_4802. Then: Isocitrate <=> cis-Aconitate + H2O (R01900, EC 4.2.1.3). Catalysed by aconitate hydratase 2 / 2-methylisocitrate dehydratase: acnB, CPS_4802. Alternatively: Citrate <=> Isocitrate (R01324, EC 4.2.1.3). Catalysed by aconitate hydratase 2 / 2-methylisocitrate dehydratase: acnB, CPS_4802.
(3) Isocitrate <=> 2-Oxoglutarate. Isocitrate + NADP+ <=> Oxalosuccinate + NADPH + H+ (R01899, EC 1.1.1.42). Catalysed by isocitrate dehydrogenase: CPS_1354, icd (CPS_2896), CPS_2897. Then: Oxalosuccinate <=> 2-Oxoglutarate + CO2 (R00268, EC 1.1.1.42). Catalysed by isocitrate dehydrogenase: CPS_1354, icd, CPS_2897. Alternatively: Isocitrate + NADP+ <=> 2-Oxoglutarate + CO2 + NADPH + H+ (R00267, EC 1.1.1.42). Catalysed by isocitrate dehydrogenase: CPS_1354, icd, CPS_2897. Alternatively: Isocitrate + NAD+ <=> 2-Oxoglutarate + CO2 + NADH + H+ (R00709, EC 1.1.1.41). Catalysed by isocitrate dehydrogenase (NAD+): CPS_3540.
(4) 2-Oxoglutarate + Enzyme N6-(lipoyl)lysine => [Dihydrolipoyllysine-residue succinyltransferase] S-succinyldihydrolipoyllysine. 2-Oxoglutarate + Thiamin diphosphate <=> 3-Carboxy-1-hydroxypropyl-ThPP + CO2 (R00621, EC 1.2.4.2). Catalysed by 2-oxoglutarate dehydrogenase E1 component: sucA (CPS_2219). Then: 3-Carboxy-1-hydroxypropyl-ThPP + Enzyme N6-(lipoyl)lysine <=> [Dihydrolipoyllysine-residue succinyltransferase] S-succinyldihydrolipoyllysine + Thiamin diphosphate (R03316, EC 1.2.4.2). Catalysed by 2-oxoglutarate dehydrogenase E1 component: sucA. Alternatively: 2-Oxoglutarate + Enzyme N6-(lipoyl)lysine <=> [Dihydrolipoyllysine-residue succinyltransferase] S-succinyldihydrolipoyllysine + CO2 (R01700, EC 1.2.4.2). Catalysed by 2-oxoglutarate dehydrogenase E1 component: sucA.
(5) [Dihydrolipoyllysine-residue succinyltransferase] S-succinyldihydrolipoyllysine => Succinyl-CoA + Enzyme N6-(dihydrolipoyl)lysine. Succinyl-CoA + Enzyme N6-(dihydrolipoyl)lysine <=> CoA + [Dihydrolipoyllysine-residue succinyltransferase] S-succinyldihydrolipoyllysine (R02570, EC 2.3.1.61). Catalysed by 2-oxoglutarate dehydrogenase E2 component (dihydrolipoamide succinyltransferase): sucB (CPS_2220).
(6) Enzyme N6-(dihydrolipoyl)lysine <=> Enzyme N6-(lipoyl)lysine. Enzyme N6-(dihydrolipoyl)lysine + NAD+ <=> Enzyme N6-(lipoyl)lysine + NADH + H+ (R07618, EC 1.8.1.4). Catalysed by dihydrolipoyl dehydrogenase: CPS_0826, lpdA (CPS_4805).
(7) Succinyl-CoA <=> Succinate. ATP + Succinate + CoA <=> ADP + Orthophosphate + Succinyl-CoA (R00405, EC 6.2.1.5). Catalysed by succinyl-CoA synthetase alpha subunit: sucD (CPS_2222); succinyl-CoA synthetase beta subunit: sucC (CPS_2221).
(8) Succinate <=> Fumarate. Quinone + Succinate <=> Hydroquinone + Fumarate (R02164, EC 1.3.5.1). Catalysed by succinate dehydrogenase flavoprotein subunit: sdhA (CPS_2217); succinate dehydrogenase iron-sulfur subunit: sdhB (CPS_2218); succinate dehydrogenase cytochrome b subunit: sdhC (CPS_2215); succinate dehydrogenase membrane anchor subunit: sdhD (CPS_2216).
(9) Fumarate <=> (S)-Malate. (S)-Malate <=> Fumarate + H2O (R01082, EC 4.2.1.2). Catalysed by fumarate hydratase, class I: CPS_3613.
(10) (S)-Malate <=> Oxaloacetate. (S)-Malate + NAD+ <=> Oxaloacetate + NADH + H+ (R00342, EC 1.1.1.37). Catalysed by malate dehydrogenase: mdh (CPS_4514).

Reaction sequence 4 (genes listed for only part of it):
(1) GTP <=> Formamidopyrimidine nucleoside triphosphate. GTP + H2O <=> Formamidopyrimidine nucleoside triphosphate (R00428, EC 3.5.4.16). Catalysed by GTP cyclohydrolase IA: folE1 (CPS_2469), folE2 (CPS_2678), folE3 (CPS_2930); GTP cyclohydrolase IB: CPS_4498.
(2) Formamidopyrimidine nucleoside triphosphate <=> 2,5-Diaminopyrimidine nucleoside triphosphate. Formamidopyrimidine nucleoside triphosphate + H2O <=> 2,5-Diaminopyrimidine nucleoside triphosphate + Formate (R05046, EC 3.5.4.16). Catalysed by GTP cyclohydrolase IA: folE1, folE2, folE3; GTP cyclohydrolase IB: CPS_4498.
(3) 2,5-Diaminopyrimidine nucleoside triphosphate <=> 2,5-Diamino-6-(5'-triphosphoryl-3',4'-trihydroxy-2'-oxopentyl)-amino-4-oxopyrimidine (R05048, EC 3.5.4.16). Catalysed by GTP cyclohydrolase IA: folE1, folE2, folE3; GTP cyclohydrolase IB: CPS_4498.
(4) 2,5-Diamino-6-(5'-triphosphoryl-3',4'-trihydroxy-2'-oxopentyl)-amino-4-oxopyrimidine <=> 7,8-Dihydroneopterin 3'-triphosphate. 7,8-Dihydroneopterin 3'-triphosphate + H2O <=> 2,5-Diamino-6-(5'-triphosphoryl-3',4'-trihydroxy-2'-oxopentyl)-amino-4-oxopyrimidine (R04639, EC 3.5.4.16). Catalysed by GTP cyclohydrolase IA: folE1, folE2, folE3; GTP cyclohydrolase IB: CPS_4498.
(5) 7,8-Dihydroneopterin 3'-triphosphate <=> Dihydroneopterin phosphate. Reaction R04638. No gene is listed for this step.
(6) Dihydroneopterin phosphate <=> 7,8-Dihydroneopterin. Reaction R04621. No gene is listed for this step.
* Alternative to steps 5-6: 7,8-Dihydroneopterin 3'-triphosphate <=> 7,8-Dihydroneopterin. 7,8-Dihydroneopterin 3'-triphosphate + 3 H2O <=> 7,8-Dihydroneopterin + 3 Orthophosphate (R04620, EC 3.1.3.1). Catalysed by alkaline phosphatase: CPS_1963, CPS_3932, CPS_3933; alkaline phosphatase D: CPS_4422.
(7) 7,8-Dihydroneopterin <=> 6-(Hydroxymethyl)-7,8-dihydropterin. 7,8-Dihydroneopterin <=> Glycolaldehyde + 6-(Hydroxymethyl)-7,8-dihydropterin (R03504, EC 4.1.2.25). Catalysed by 7,8-dihydroneopterin aldolase/epimerase/oxygenase: folB (CPS_4340).
(8) 6-(Hydroxymethyl)-7,8-dihydropterin <=> 6-Hydroxymethyl-7,8-dihydropterin diphosphate. ATP + 6-(Hydroxymethyl)-7,8-dihydropterin <=> AMP + 6-Hydroxymethyl-7,8-dihydropterin diphosphate (R03503, EC 2.7.6.3). Catalysed by 2-amino-4-hydroxy-6-hydroxymethyldihydropteridine diphosphokinase: folK1 (CPS_2675), folK2 (CPS_4311), folK3 (CPS_4341).
(9) From the product of step 7: 6-(Hydroxymethyl)-7,8-dihydropterin <=> Dihydropteroate. 6-(Hydroxymethyl)-7,8-dihydropterin + 4-Aminobenzoate <=> Dihydropteroate + H2O (R03066, EC 2.5.1.15). Catalysed by dihydropteroate synthase: folP (CPS_3451).
(10) From the product of step 8: 6-Hydroxymethyl-7,8-dihydropterin diphosphate <=> Dihydropteroate. 6-Hydroxymethyl-7,8-dihydropterin diphosphate + 4-Aminobenzoate <=> Diphosphate + Dihydropteroate (R03067, EC 2.5.1.15). Catalysed by dihydropteroate synthase: folP.
(11) Dihydropteroate <=> Dihydrofolate. ATP + Dihydropteroate + L-Glutamate <=> ADP + Orthophosphate + Dihydrofolate (R02237, EC 6.3.2.12, 6.3.2.17). Catalysed by dihydrofolate synthase / folylpolyglutamate synthase: folC (CPS_3801).
(12) Dihydrofolate <=> Tetrahydrofolate. Tetrahydrofolate + NAD+ <=> Dihydrofolate + NADH + H+ (R00936, EC 1.5.1.3). Catalysed by dihydrofolate reductase: folA (CPS_4505). Alternatively: Tetrahydrofolate + NADP+ <=> Dihydrofolate + NADPH + H+ (R00939, EC 1.5.1.3). Catalysed by dihydrofolate reductase: folA.

Reaction sequence 5:
(1) beta-D-Glucose 6-phosphate <=> D-Glucono-1,5-lactone 6-phosphate. beta-D-Glucose 6-phosphate + NADP+ <=> D-Glucono-1,5-lactone 6-phosphate + NADPH + H+ (R02736, EC 1.1.1.363, 1.1.1.49). Catalysed by glucose-6-phosphate 1-dehydrogenase: zwf (CPS_2281). Alternatively: beta-D-Glucose 6-phosphate + NAD+ <=> D-Glucono-1,5-lactone 6-phosphate + NADH + H+ (R10907, EC 1.1.1.363). Catalysed by glucose-6-phosphate 1-dehydrogenase: zwf.
(2) D-Glucono-1,5-lactone 6-phosphate <=> 6-Phospho-D-gluconate. D-Glucono-1,5-lactone 6-phosphate + H2O <=> 6-Phospho-D-gluconate (R02035, EC 3.1.1.31). Catalysed by 6-phosphogluconolactonase: pgl (CPS_2282).
(3) 6-Phospho-D-gluconate <=> D-Ribulose 5-phosphate. 6-Phospho-D-gluconate + NADP+ <=> D-Ribulose 5-phosphate + CO2 + NADPH + H+ (R01528, EC 1.1.1.44). Catalysed by 6-phosphogluconate dehydrogenase: gnd (CPS_2341). Alternatively: 6-Phospho-D-gluconate + NAD+ <=> D-Ribulose 5-phosphate + CO2 + NADH + H+ (R10221, EC 1.1.1.343). Catalysed by 6-phosphogluconate dehydrogenase: gnd.
(4) D-Ribulose 5-phosphate <=> D-Xylulose 5-phosphate (R01529, EC 5.1.3.1). Catalysed by ribulose-phosphate 3-epimerase: rpe (CPS_0479).
(5) From the product of step 3: D-Ribulose 5-phosphate <=> D-Ribose 5-phosphate. D-Ribose 5-phosphate <=> D-Ribulose 5-phosphate (R01056, EC 5.3.1.6). Catalysed by ribose 5-phosphate isomerase A: rpiA (CPS_1545).
(6) D-Ribose 5-phosphate + D-Xylulose 5-phosphate <=> Sedoheptulose 7-phosphate + D-Glyceraldehyde 3-phosphate. Sedoheptulose 7-phosphate + D-Glyceraldehyde 3-phosphate <=> D-Ribose 5-phosphate + D-Xylulose 5-phosphate (R01641, EC 2.2.1.1). Catalysed by transketolase: tkt (CPS_3872).
(7) Sedoheptulose 7-phosphate + D-Glyceraldehyde 3-phosphate <=> D-Erythrose 4-phosphate + D-Fructose 6-phosphate (R08575, EC 2.2.1.2). Catalysed by transaldolase: tal (CPS_4104).
(8) D-Erythrose 4-phosphate + D-Xylulose 5-phosphate <=> D-Fructose 6-phosphate + D-Glyceraldehyde 3-phosphate. D-Fructose 6-phosphate + D-Glyceraldehyde 3-phosphate <=> D-Erythrose 4-phosphate + D-Xylulose 5-phosphate (R01067, EC 2.2.1.1). Catalysed by transketolase: tkt.
(9) D-Fructose 6-phosphate <=> alpha-D-Glucose 6-phosphate. alpha-D-Glucose 6-phosphate <=> D-Fructose 6-phosphate (R13199, EC 5.3.1.9). Catalysed by glucose-6-phosphate isomerase: pgi1 (CPS_1020), pgi2 (CPS_2108).
(10) alpha-D-Glucose 6-phosphate <=> beta-D-Glucose 6-phosphate (R02739, EC 5.1.3.15, 5.3.1.9). Catalysed by glucose-6-phosphate 1-epimerase: CPS_3627; glucose-6-phosphate isomerase: pgi1, pgi2.

Reaction sequence 6:
(1) Pyruvate <=> (S)-2-Acetolactate. (S)-2-Acetolactate + CO2 <=> 2 Pyruvate (R00226, EC 2.2.1.6). Catalysed by acetolactate synthase I/II/III large subunit: ilvI (CPS_3236), CPS_3360, ilvG (CPS_4843); acetolactate synthase I/III small subunit: ilvH (CPS_3237); acetolactate synthase II small subunit: ilvM (CPS_4844).
(2) (S)-2-Acetolactate <=> 3-Hydroxy-3-methyl-2-oxobutanoic acid (R05071, EC 1.1.1.86). Catalysed by ketol-acid reductoisomerase: ilvC (CPS_4839).
(3) 3-Hydroxy-3-methyl-2-oxobutanoic acid => (R)-2,3-Dihydroxy-3-methylbutanoate. (R)-2,3-Dihydroxy-3-methylbutanoate + NADP+ <=> 3-Hydroxy-3-methyl-2-oxobutanoic acid + NADPH + H+ (R04440, EC 1.1.1.86). Catalysed by ketol-acid reductoisomerase: ilvC.
* Alternative to steps 2-3: (S)-2-Acetolactate => (R)-2,3-Dihydroxy-3-methylbutanoate. (R)-2,3-Dihydroxy-3-methylbutanoate + NADP+ <=> (S)-2-Acetolactate + NADPH + H+ (R04439, EC 1.1.1.86). Catalysed by ketol-acid reductoisomerase: ilvC.

This pathway is Metabolic pathways - Colwellia psychrerythraea.
KEGG pathway cps01100
Class: Pathway map
